Clostridium_sp_M62 (aitorres2/Analysis-of-Metabolic-Interactions-in-a-Synthetic-Consortium-Including-Butyrogenic-Gut-Microbes): adenine and adenosine salvage V
Organism: an organism or community that the file does not name
13 reactions and 2 genes.

1. Adenosine aminohydrolase (rxn01137_c0), EC 3.5.4.4
   H2O + H+ + Adenosine → NH3 + Inosine  (cytosol)
   Genes: contig_25_10667_9756

2. inosine:phosphate alpha-D-ribosyltransferase (rxn01358_c0), EC 2.4.2.1
   Phosphate + Inosine ⇌ Ribose 1-phosphate + HYXN  (cytosol)
   Genes: contig_4_197010_196321

3. Deoxyinosine:orthophosphate ribosyltransferase (rxn01985_c0), EC 2.4.2.1
   Phosphate + Deoxyinosine ⇌ HYXN + deoxyribose-1-phosphate  (cytosol)
   Genes: contig_4_197010_196321

4. Deoxyguanosine:orthophosphate ribosyltransferase (rxn01446_c0), EC 2.4.2.1
   Phosphate + Deoxyguanosine ⇌ Guanine + deoxyribose-1-phosphate  (cytosol)
   Genes: contig_4_197010_196321

5. guanosine:phosphate alpha-D-ribosyltransferase (rxn01548_c0), EC 2.4.2.1
   Phosphate + Guanosine ⇌ Ribose 1-phosphate + Guanine  (cytosol)
   Genes: contig_4_197010_196321

6. Adenosine:phosphate alpha-D-ribosyltransferase (rxn01138_c0), EC 2.4.2.1
   Phosphate + Adenosine ⇌ Adenine + Ribose 1-phosphate  (cytosol)
   Genes: contig_4_197010_196321

7. Deoxyadenosine:orthophosphate ribosyltransferase (rxn01859_c0), EC 2.4.2.1
   Phosphate + Deoxyadenosine ⇌ Adenine + deoxyribose-1-phosphate  (cytosol)
   Genes: contig_4_197010_196321

8. deoxyuridine:orthophosphate 2-deoxy-D-ribosyltransferase (rxn01799_c0), EC 2.4.2.1
   Phosphate + Deoxyuridine ⇌ Uracil + deoxyribose-1-phosphate  (cytosol)
   Genes: contig_4_197010_196321

9. purine-nucleoside:phosphate ribosyltransferase (rxn01684_c0), EC 2.4.2.1
   Phosphate + Nebularine ⇌ Ribose 1-phosphate + Purine  (cytosol)
   Genes: contig_4_197010_196321

10. N-Ribosylnicotinamide:orthophosphate ribosyltransferase (rxn01646_c0), EC 2.4.2.1
   Phosphate + N-Ribosylnicotinamide → H+ + Ribose 1-phosphate + Nicotinamide  (cytosol)
   Genes: contig_4_197010_196321

11. Nicotinate D-ribonucleoside:orthophosphate ribosyltransferase (rxn01647_c0), EC 2.4.2.1
   Phosphate + Nicotinate D-ribonucleoside → H+ + Ribose 1-phosphate + Niacin  (cytosol)
   Genes: contig_4_197010_196321

12. Xanthosine:orthophosphate ribosyltransferase (rxn01649_c0), EC 2.4.2.1
   Phosphate + Xanthosine → Ribose 1-phosphate + XAN  (cytosol)
   Genes: contig_4_197010_196321

13. Deoxyadenosine aminohydrolase (rxn01858_c0), EC 3.5.4.4
   H2O + H+ + Deoxyadenosine → NH3 + Deoxyinosine  (cytosol)
   Genes: contig_25_10667_9756

Genes: contig_25_10667_9756, contig_4_197010_196321